One subsystem of AGORA2 Escherichia coli DEC10C, a genome-scale metabolic model of Escherichia coli DEC10C, version 2.01: 4 reactions and 6 genes.

1. CMP-N-acetylneuraminate:alpha-N-acetylneuraminyl-2,3-beta-D-galactoside alpha-2,8-N-acetylneuraminyltransferase
   CMP-N-acetyl-beta-neuraminate(2-) + alpha-N-acetylneuraminosyl-(2->3)-beta-D-galactosyl-(1->4)-beta-D-glucosylceramide(1-) <-> CMP + GD3 + H+  (cytosol)
   Genes: BD55_RS03710 or WP_000347235.1

2. CMP-N-acetylneuraminate:alpha-N-acetylneuraminyl-2,3-beta-D-galactoside alpha-2,8-N-acetylneuraminyltransferase
   alpha-N-Acetylneuraminyl-2,3-beta-D-galactosyl-R + CMP-N-acetyl-beta-neuraminate(2-) <-> alpha-N-Acetylneuraminyl-2,8-alpha-N-acetylneuraminyl-2,3-beta-D- galactosyl-R + CMP + H+  (cytosol)
   Genes: WP_000347235.1 or BD55_RS03710

3. D-Galactosyl-N-acetyl-D-galactosaminyl-(N-acetylneuraminyl)-D- galactosyl-D-glucosylceramide galactohydrolase
   ganglioside GM1 + H2O <-> N-Acetyl-D-galactosaminyl-1,4-beta-N-acetylneuraminyl-2,3-alpha-D- galactosyl-1,4-beta-D-glucosylceramide + D-Galactose  (cytosol)
   Genes: WP_000177914.1 or BD55_RS03330

4. UDP-alpha-D-galactose:D-galactosyl-(1->4)-beta-D-glucosyl-R 3-beta-galactosyltransferase
   D-Galactosyl-1,4-beta-D-glucosyl-R + UDP-D-galactose(2-) <-> D-Galactosyl-1,3-beta-D-galactosyl-1,4-beta-D-glucosyl-R + H+ + UDP  (cytosol)
   Genes: BD55_RS01910 or WP_000139659.1

Subsystem: N-glycan degradation